One subsystem of ArabidopsisCoreModel (emilpaulitz/PCM), a genome-scale metabolic model of an organism or community that the file does not name: 22 reactions and 19 genes.

- NADPH + Divinyl chlorophyllide a <=> H+ + NADP+ + Chlorophyllide a in the chloroplast. chlorophyllide-a:NADP+ oxidoreductase (EC 1.3.1.75), encoded by At5g18660.
- NADP+ + Chlorophyllide a <=> H+ + NADPH + Protochlorophyllide in the chloroplast. Chlorophyllide-a:NADP+ 7,8-oxidoreductase (EC 1.3.1.33), encoded by At1g03630 or At4g27440 or At5g54190.
- H+ + O2 + NADPH + Chlorophyllide a => H2O + NADP+ + 7(1)-Hydroxychlorophyllide_a in the chloroplast. chlorophyllide-a,NADPH:oxygen 7(1)-oxidoreductase (hydroxylating) (EC 1.14.13.122), encoded by At1g44446.
- H+ + O2 + NADPH + 7(1)-Hydroxychlorophyllide_a => 2 H2O + NADP+ + Chlorophyllide_b in the chloroplast. 7(1)-hydroxychlorophyllide-a,NADPH:oxygen 7(1)-oxidoreductase (EC 1.14.13.122), encoded by At1g44446.
- 2 H+ + [PR010401] Phytyl_diphosphate + Chlorophyllide_b <=> Diphosphate, Pyrophosphate + [PR010401] Chlorophyll_b in the chloroplast. chlorophyll synthase (EC 2.5.1.62), encoded by At3g51820.
- H+ + [PR010401] Phytyl_diphosphate + Chlorophyllide a <=> Diphosphate, Pyrophosphate + [PR010401] Chlorophyll_a in the chloroplast. chlorophyll synthase (EC 2.5.1.62), encoded by At3g51820.
- H2O + [PR010401] Chlorophyll_a <=> H+ + Chlorophyllide a + [PR010401] Phytol in the chloroplast. chlorophyllase (EC 3.1.1.14), encoded by At5g13800.
- 2 H+ + 2 O2 + 2 NADPH + Chlorophyllide a => 3 H2O + 2 NADP+ + Chlorophyllide_b in the chloroplast. chlorophyllide-a oxygenase (EC 1.14.13.122), encoded by At1g44446.
- H2O + [PR010401] Chlorophyll_b <=> 2 H+ + Chlorophyllide_b + [PR010401] Phytol in the chloroplast. chlorophyllase (EC 3.1.1.14), encoded by At5g13800.
- NAD+ + 7(1)-Hydroxychlorophyllide_a <=> H+ + NADH + Chlorophyllide_b in the chloroplast. chlorophyllide b reductase d0 (EC 1.1.1.294), encoded by At4g13250 or At5g04900.
- NADP+ + 7(1)-Hydroxychlorophyllide_a <=> H+ + NADPH + Chlorophyllide_b in the chloroplast. chlorophyllide b reductase d0 (EC 1.1.1.294), encoded by At4g13250 or At5g04900.
- 2 H+ + 2 Reduced ferredoxin + 7(1)-Hydroxychlorophyll_a <=> H2O + 2 Oxidized ferredoxin + [PR010401] Chlorophyll_a in the chloroplast. 7-hydroxymethyl chlorophyll a reductase (EC 1.17.7.2), encoded by At1g04620.
- NAD+ + 7(1)-Hydroxychlorophyll_a <=> NADH + [PR010401] Chlorophyll_b in the chloroplast. chlorophyllide b reductase d0 (EC 1.1.1.294), encoded by At4g13250 or At5g04900.
- NADP+ + 7(1)-Hydroxychlorophyll_a <=> NADPH + [PR010401] Chlorophyll_b in the chloroplast. chlorophyllide b reductase d0 (EC 1.1.1.294), encoded by At4g13250 or At5g04900.
- NADP+ + Divinyl chlorophyllide a <=> 3 H+ + NADPH + Divinylprotochlorophyllide in the chloroplast. chlorophyllide-a:NADP+ 7,8-oxidoreductase (EC 1.3.1.33), encoded by At1g03630 or At4g27440 or At5g54190.
- H+ + NADPH + Divinylprotochlorophyllide => NADP+ + Protochlorophyllide in the chloroplast. chlorophyllide-a:NADP+ oxidoreductase (EC 1.3.1.75), encoded by At5g18660.
- H2O + ATP + Protoporphyrin + Magnesium_cation <=> 3 H+ + ADP + Orthophosphate + Magnesium_protoporphyrin in the chloroplast. Mg-protoporphyrin IX magnesio-lyase d0 (EC 6.6.1.1), encoded by (At1g08520 and At4g18480 and At5g13630) or (At1g08520 and At5g13630 and At5g45930).
- Adenosylmethionine + Magnesium_protoporphyrin <=> Adenosylhomocysteine + Magnesium protoporphyrin monomethyl ester in the chloroplast. S-adenosyl-L-methionine:magnesium-protoporphyrin-IX O-methyltransferase (EC 2.1.1.11), encoded by At4g25080.
- H+ + O2 + NADPH + Magnesium protoporphyrin monomethyl ester => H2O + NADP+ + 13(1)-Hydroxy-magnesium-protoporphyrin IX 13-monomethyl ester in the chloroplast. magnesium-protoporphyrin IX monomethyl ester (oxidative) cyclase (EC 1.14.13.81), encoded by At3g56940.
- O2 + NADPH + 13(1)-Oxo-magnesium-protoporphyrin IX 13-monomethyl ester => 2 H2O + NADP+ + Divinylprotochlorophyllide in the chloroplast. magnesium-protoporphyrin IX monomethyl ester (oxidative) cyclase (EC 1.14.13.81), encoded by At3g56940.
- H+ + NADPH + L-Glutamyl-tRNA(Glu) <=> NADP+ + S-4-Amino-5-oxopentanoate + tRNA(Glu) in the chloroplast. L-glutamate-semialdehyde: NADP+ oxidoreductase(L-glutamyl-tRNA(Glu)-forming) (EC 1.2.1.70), encoded by At1g58290 or At2g31250.
- ATP + L-Glutamate + tRNA(Glu) => Adenosine 5-phosphate + Diphosphate, Pyrophosphate + L-Glutamyl-tRNA(Glu) in the chloroplast. glutamate-tRNA synthetase (EC 6.1.1.17), encoded by At5g64050.

Subsystem: porphyrin and chlorophyll metabolism